# Cardiolipin Biosynthesis CL(15:0/17:0/i-22:0/24:0) (SMP0205117)

Organism: Homo sapiens
Category: Metabolic

## Summary
Cardiolipin (CL) is an important component of the inner mitochondrial membrane where it constitutes about 20% of the total lipid composition. It is essential for the optimal function of numerous enzymes that are involved in mitochondrial energy metabolism (Wikipedia). Cardiolipin biosynthesis occurs mainly in the mitochondria, but there also exists an alternative synthesis route for CDP-diacylglycerol that takes place in the endoplasmic reticulum. This second route may supplement this pathway. All membrane-localized enzymes are coloured dark green in the image. First, dihydroxyacetone phosphate (or glycerone phosphate) from glycolysis is used by the cytosolic enzyme glycerol-3-phosphate dehydrogenase [NAD(+)] to synthesize sn-glycerol 3-phosphate. Second, the mitochondrial outer membrane enzyme glycerol-3-phosphate acyltransferase esterifies an acyl-group to the sn-1 position of sn-glycerol 3-phosphate to form 1-acyl-sn-glycerol 3-phosphate (lysophosphatidic acid or LPA). Third, the enzyme 1-acyl-sn-glycerol-3-phosphate acyltransferase converts LPA into phosphatidic acid (PA or 1,2-diacyl-sn-glycerol 3-phosphate) by esterifying an acyl-group to the sn-2 position of the glycerol backbone. PA is then transferred to the inner mitochondrial membrane to continue cardiolipin synthesis. Fourth, magnesium-dependent phosphatidate cytidylyltransferase catalyzes the conversion of PA into CDP-diacylglycerol. Fifth, CDP-diacylglycerol--glycerol-3-phosphate 3-phosphatidyltransferase synthesizes phosphatidylglycerophosphate (PGP). Sixth, phosphatidylglycerophosphatase and protein-tyrosine phosphatase dephosphorylates PGP to form phosphatidylglycerol (PG). Last, cardiolipin synthase catalyzes the synthesis of cardiolipin by transferring a phosphatidyl group from a second CDP-diacylglycerol to PG. It requires a divalent metal cation cofactor.

## References
PMID 16678169, PMID 21173190, PMID 22409430, PMID 16460752, PMID 24549054, PMID 7772607, PMID 14702039, PMID 17974005